bin50.mdl (vicru93/Community-scale-metabolic-modelling-in-AD): Lipopolysaccharide biosynthesis
Organism: an organism or community that the file does not name
12 reactions and 22 genes.
The model file names no subsystems; reactions are grouped by the subsystem or pathway that their identifiers have in BiGG, VMH, KEGG or MetaCyc, so a group may be only a fragment of its pathway.

reaction | equation | compartment | EC | gene rule | PMID
rxn02331_c0: phosphoenolpyruvate:D-arabinose-5-phosphate C-(1-carboxyvinyl)transferase (phosphate-hydrolysing, 2-carboxy-2-oxoethyl-forming) | H2O + Phosphoenolpyruvate + D-Arabinose5-phosphate => Phosphate + 3-Deoxy-D-manno-octulosonate8-phosphate | cytosol | 4.1.2.16, 2.5.1.55 | bin50.fa_assembly.RAST.CDS.1644 and bin50.fa_assembly.RAST.CDS.1644_mRNA | -
rxn02404_c0: 3-Deoxy-D-manno-octulosonate-8-phosphate 8-phosphohydrolase | H2O + 3-Deoxy-D-manno-octulosonate8-phosphate => Phosphate + KDO | cytosol | 3.1.3.45 | bin50.fa_assembly.RAST.CDS.1080_mRNA and bin50.fa_assembly.RAST.CDS.1080 | -
rxn02405_c0: CTP:3-deoxy-D-manno-octulosonate cytidylyltransferase | CTP + KDO => PPi + H+ + CMP-KDO | cytosol | 2.7.7.38 | bin50.fa_assembly.RAST.CDS.1749_mRNA and bin50.fa_assembly.RAST.CDS.1208_mRNA and bin50.fa_assembly.RAST.CDS.1749 and bin50.fa_assembly.RAST.CDS.1208 | -
rxn03439_c0: CMP-3-deoxy-D-manno-oct-2-ulosonate:(KDO)-lipid IVA 3-deoxy-D-manno-oct-2-ulosonate transferase | CMP-KDO + KDO-lipid IV(A) <=> CMP + H+ + kdo2-lipid iva | cytosol | 2.4.99.13 | bin50.fa_assembly.RAST.CDS.1210 | -
rxn06865_c0: Endotoxin Synthesis (lauroyl transferase) | kdo2-lipid iva + Dodecanoyl-ACP => Lauroyl-KDO2-lipid IV(A) + ACP | cytosol | 2.3.1.-, 2.3.1.241 | bin50.fa_assembly.RAST.CDS.1115_mRNA and bin50.fa_assembly.RAST.CDS.1115 | -
rxn03182_c0: CMP-3-deoxy-D-manno-oct-2-ulosonate:lipid IVA 3-deoxy-D-manno-oct-2-ulosonate transferase | CMP-KDO + Lipid IV(A) <=> CMP + H+ + KDO-lipid IV(A) | cytosol | 2.4.99.12 | bin50.fa_assembly.RAST.CDS.1210 | -
rxn06729_c0: (R)-3-Hydroxytetradecanoly-[acyl-carrier-protein]:UDP-N-acetyl-glucosamine 3-O-(3-hydroxytetradecanoyl)transferase | UDP-N-acetylglucosamine + H+ + HMA => UDP-3-O-(beta-hydroxymyristoyl)-N-acetylglucosamine + ACP | cytosol | 2.3.1.129 | bin50.fa_assembly.RAST.CDS.1081_mRNA and bin50.fa_assembly.RAST.CDS.1081 and bin50.fa_assembly.RAST.CDS.498 and bin50.fa_assembly.RAST.CDS.498_mRNA | -
rxn03146_c0: UDP-3-O-[(3R)-3-hydroxymyristoyl]-N-acetylglucosamine amidohydrolase | H2O + UDP-3-O-(beta-hydroxymyristoyl)-N-acetylglucosamine <=> Acetate + UDP-3-O-(beta-hydroxymyristoyl)-D-glucosamine | cytosol | 3.5.1.108 | bin50.fa_assembly.RAST.CDS.1083 | -
rxn06723_c0: (3R)-3-hydroxymyristoyl-[acyl-carrier protein]:UDP-3-O-[(3R)-3-hydroxymyristoyl]-alpha-D-glucosamine N-acetyltransferase | UDP-3-O-(beta-hydroxymyristoyl)-D-glucosamine + HMA => UDP-2,3-bis(3-hydroxytetradecanoyl)glucosamine + ACP | cytosol | 2.3.1.191 | bin50.fa_assembly.RAST.CDS.1084 | -
rxn03159_c0: UDP-2,3-bis(3-hydroxytetradecanoyl)glucosamine:2,3-bis-(3-hydroxytetradecanoyl)-alpha-D-glucosaminyl-1-phosphate 2,3-bis(3-hydroxytetradecanoyl)-glucosaminyltransferase | UDP-2,3-bis(3-hydroxytetradecanoyl)glucosamine + Lipid X <=> UDP + Lipid A disaccharide | cytosol | 2.4.1.182 | bin50.fa_assembly.RAST.CDS.1641_mRNA and bin50.fa_assembly.RAST.CDS.1641 | -
rxn03181_c0: ATP:2,3,2',3'-tetrakis(3-hydroxytetradecanoyl)-D-glucosaminyl-beta-D-1,6-glucosaminyl-alpha-phosphate 4-O'-phosphotransferase | ATP + Lipid A disaccharide => ADP + H+ + Lipid IV(A) | cytosol | 2.7.1.130 | bin50.fa_assembly.RAST.CDS.1643 | -
rxn03130_c0: UDP-2,3-bis[(3R)-3-hydroxymyristoyl]-alpha-D-glucosamine 2,3-bis[(3R)-3-hydroxymyristoyl]-beta-D-glucosaminyl 1-phosphate phosphohydrolase | H2O + UDP-2,3-bis(3-hydroxytetradecanoyl)glucosamine => 2 H+ + UMP + Lipid X | cytosol | 3.6.1.54 | bin50.fa_assembly.RAST.CDS.1640_mRNA and bin50.fa_assembly.RAST.CDS.1640 | -